# De Novo Triacylglycerol Biosynthesis TG(16:0/18:2(9Z,12Z)/22:5(7Z,10Z,13Z,16Z,19Z)) (SMP0074008, PW075024)

Organism: Bos taurus
Category: Metabolic

## Description
A triglyceride (TG, triacylglycerol, TAG, or triacylglyceride) is an ester derived from glycerol and three fatty acids. Triglycerides are the main constituents of body fat in humans and other animals, as well as vegetable fat. They are also present in the blood to enable the bidirectional transference of adipose fat and blood glucose from the liver, and are a major component of human skin oils (Wikipedia). De novo biosynthesis of triglycerides is also known as the phosphatidic acid pathway, and it is mainly associated with the liver and adipose tissue. All membrane-localized enzymes are coloured dark green in the image. First, dihydroxyacetone phosphate (or glycerone phosphate) from glycolysis is used by the cytosolic enzyme glycerol-3-phosphate dehydrogenase [NAD(+)] to synthesize sn-glycerol 3-phosphate. Second, the mitochondrial outer membrane enzyme glycerol-3-phosphate acyltransferase esterifies an acyl-group to the sn-1 position of sn-glycerol 3-phosphate to form 1-acyl-sn-glycerol 3-phosphate (lysophosphatidic acid or LPA). The next three steps are localized to the endoplasmic reticulum membrane. The enzyme 1-acyl-sn-glycerol-3-phosphate acyltransferase converts LPA into phosphatidic acid (1,2-diacyl-sn-glycerol 3-phosphate) by esterifying an acyl-group to the sn-2 position of the glycerol backbone. Next, magnesium-dependent phosphatidate phosphatase catalyzes the conversion of phosphatidic acid into diacylglycerol. Last, the enzyme diacylglycerol O-acyltransferase synthesizes triacylglycerol from diacylglycerol and a fatty acyl-CoA.

## Steps
1. NADH + Dihydroxyacetone phosphate + Hydrogen Ion => NAD + Glycerol 3-phosphate; enzyme: Glycerol-3-phosphate dehydrogenase [NAD(+)], cytoplasmic (GPD1)
2. Palmityl-CoA + Glycerol 3-phosphate => Coenzyme A + LPA(16:0/0:0); enzyme: Dihydroxyacetone phosphate acyltransferase (GNPAT)
3. Transport: LPA(16:0/0:0) [Mitochondrial Outer Membrane] => LPA(16:0/0:0) [Endoplasmic Reticulum Membrane]
4. Linoleoyl-CoA + LPA(16:0/0:0) => Coenzyme A + PA(16:0/18:2(9Z,12Z)); enzyme: 1-acyl-sn-glycerol-3-phosphate acyltransferase alpha (AGPAT1)
5. Water + PA(16:0/18:2(9Z,12Z)) => DG(16:0/18:2(9Z,12Z)/0:0) + Phosphate; enzyme: Lipin 1 (LPIN1)
6. Clupanodonoyl-CoA + DG(16:0/18:2(9Z,12Z)/0:0) => Coenzyme A + TG(16:0/18:2(9Z,12Z)/22:5(7Z,10Z,13Z,16Z,19Z)); enzyme: Diacylglycerol O-acyltransferase 1 (DGAT1)

## Linked pathways
Glycolysis via Dihydroxyacetone phosphate

## Proteins
Glycerol-3-phosphate dehydrogenase [NAD(+)], cytoplasmic (GPD1, Q5EA88); Dihydroxyacetone phosphate acyltransferase (GNPAT, A4IF87); Lipin 1 (LPIN1, E1BPE8); Diacylglycerol O-acyltransferase 1 (DGAT1, Q8MK44); 1-acyl-sn-glycerol-3-phosphate acyltransferase alpha (AGPAT1, Q95JH2)

## Metabolites
Clupanodonoyl-CoA; Coenzyme A; DG(16:0/18:2(9Z,12Z)/0:0); Dihydroxyacetone phosphate; Glycerol 3-phosphate; Hydrogen Ion; LPA(16:0/0:0); Linoleoyl-CoA; NAD; NADH; PA(16:0/18:2(9Z,12Z)); Palmityl-CoA; Phosphate; TG(16:0/18:2(9Z,12Z)/22:5(7Z,10Z,13Z,16Z,19Z)); Water